lane821s003041_shovill (franciscozorrilla/soil_auxo): Glycine, serine and threonine metabolism
Organism: an organism or community that the file does not name
3 reactions and 2 genes.
The model file names no subsystems; reactions are grouped by the subsystem or pathway that their identifiers have in BiGG, VMH, KEGG or MetaCyc, so a group may be only a fragment of its pathway.

1. ALAS
   Glycine + H+ + Succinyl-CoA <-> 5-Amino-4-oxopentanoate + CO2 + CoA  (cytosol)

2. Betaine-aldehyde dehydrogenase (BETALDHx), EC 1.2.1.8
   Betaine aldehyde + H2O + NAD+ -> Glycine betaine + 2 H+ + NADH  (cytosol)
   Genes: contig00019_93
   Rhea 15305, 15306; KEGG R02565; MetaNetX MNXR96237

3. Glycine-cleavage complex (GCCa), EC 1.4.4.2
   Glycine + H+ + Lipoylprotein S2X -> S Aminomethyldihydrolipoylprotein CH6NS2X + CO2  (cytosol)
   Genes: contig00006_197
   KEGG R03425; MetaNetX MNXR100067